Ribosome - Bifidobacterium animalis subsp. lactis BB-12
KEGG pathway bbb03010
Organism: Bifidobacterium animalis subsp. lactis BB-12 (Prokaryotes > Bacteria > Actinomycetota > Bifidobacterium)
Derived from the reference map by orthology, which does not show that the pathway is active here.
Class: Genetic Information Processing > Translation

Genes
- BIF_16SrRNA03: 16S ribosomal RNA [K01977]
- BIF_16SrRNA06: 16S ribosomal RNA [K01977]
- BIF_16SrRNA09: 16S ribosomal RNA [K01977]
- BIF_16SrRNA12: 16S ribosomal RNA [K01977]
- BIF_23SrRNA02: 23S ribosomal RNA [K01980]
- BIF_23SrRNA05: 23S ribosomal RNA [K01980]
- BIF_23SrRNA08: 23S ribosomal RNA [K01980]
- BIF_23SrRNA11: 23S ribosomal RNA [K01980]
- rrf (BIF_5SrRNA01): 5S ribosomal RNA [K01985]
- rrf (BIF_5SrRNA04): 5S ribosomal RNA [K01985]
- rrf (BIF_5SrRNA07): 5S ribosomal RNA [K01985]
- rrf (BIF_5SrRNA10): 5S ribosomal RNA [K01985]
- rpsA (BIF_02745): 30S ribosomal protein S1 [K02945]
- rpsB (BIF_01742): 30S ribosomal protein S2 [K02967]
- rpsC (BIF_00371): 30S ribosomal protein S3 [K02982]
- rpsD (BIF_02255): 30S ribosomal protein S4 [K02986]
- rpsE (BIF_00903): 30S ribosomal protein S5 [K02988]
- rpsF (BIF_01054): 30S ribosomal protein S6 [K02990]
- rpsG (BIF_00032): 30S ribosomal protein S7 [K02992]
- rpsH (BIF_00215): 30S ribosomal protein S8 [K02994]
- rpsI (BIF_00273): 30S ribosomal protein S9 [K02996]
- rpsJ (BIF_00967): 30S ribosomal protein S10 [K02946]
- rpsK (BIF_01156): 30S ribosomal protein S11 [K02948]
- BIF_02242: 30S ribosomal protein S12 [K02950]
- rpsM (BIF_01157): 30S ribosomal protein S13 [K02952]
- BIF_00214: type Z 30S ribosomal protein S14 [K02954]
- rpsO (BIF_00418): 30S ribosomal protein S15 [K02956]
- rpsP (BIF_01527): 30S ribosomal protein S16 [K02959]
- rpsQ (BIF_00076): 30S ribosomal protein S17 [K02961]
- BIF_01052: 30S ribosomal protein S18 [K02963]
- rpsS (BIF_01966): 30S ribosomal protein S19 [K02965]
- rpsT (BIF_01828): 30S ribosomal protein S20 [K02968]
- rplA (BIF_01464): 50S ribosomal protein L1 [K02863]
- rplB (BIF_00670): 50S ribosomal protein L2 [K02886]
- rplC (BIF_00968): 50S ribosomal protein L3 [K02906]
- rplD (BIF_00668): 50S ribosomal protein L4 [K02926]
- rplE (BIF_00213): 50S ribosomal protein L5 [K02931]
- rplF (BIF_00134): 50S ribosomal protein L6 [K02933]
- rplI (BIF_01051): 50S ribosomal protein L9 [K02939]
- rplJ (BIF_01235): 50S ribosomal protein L10 [K02864]
- rplK (BIF_02450): 50S ribosomal protein L11 [K02867]
- rplL (BIF_01236): 50S ribosomal protein L7/L12 [K02935]
- rplM (BIF_00272): 50S ribosomal protein L13 [K02871]
- rplN (BIF_02225): 50S ribosomal protein L14 [K02874]
- rplO (BIF_00902): 50S ribosomal protein L15 [K02876]
- rplP (BIF_00370): 50S ribosomal protein L16 [K02878]
- rplQ (BIF_01154): 50S ribosomal protein L17 [K02879]
- rplR (BIF_00135): 50S ribosomal protein L18 [K02881]
- rplS (BIF_01142): 50S ribosomal protein L19 [K02884]
- rplT (BIF_00765): 50S ribosomal protein L20 [K02887]
- rplU (BIF_00413): 50S ribosomal protein L21 [K02888]
- rplV (BIF_01965): 50S ribosomal protein L22 [K02890]
- rplW (BIF_00669): 50S ribosomal protein L23 [K02892]
- rplX (BIF_01964): 50S ribosomal protein L24 [K02895]
- BIF_00020: 50S ribosomal protein L25/general stress protein Ctc [K02897]
- rpmA (BIF_01950): 50S ribosomal protein L27 [K02899]
- BIF_01946: 50S ribosomal protein L28 [K02902]
- rpmC (BIF_00369): 50S ribosomal protein L29 [K02904]
- rpmD (BIF_01963): 50S ribosomal protein L30 [K02907]
- rpmE (BIF_00831): 50S ribosomal protein L31 [K02909]
- rpmE (BIF_02560): 50S ribosomal protein L31 [K02909]
- rpmF (BIF_01883): 50S ribosomal protein L32 [K02911]
- rpmG (BIF_00677): 50S ribosomal protein L33 [K02913]
- rpmH (BIF_01906): 50S ribosomal protein L34 [K02914]
- rpmI (BIF_01848): 50S ribosomal protein L35 [K02916]
- rpmJ (BIF_01961): 50S ribosomal protein L36 [K02919]
